Pantoea.dispersa_model (LanCong07/maize): Amino Acid Metabolism
Organism: Pantoea dispersa
3 reactions.
The model file names no subsystems; reactions are grouped by the subsystem or pathway that their identifiers have in BiGG, VMH, KEGG or MetaCyc, so a group may be only a fragment of its pathway.

1. Aminopeptidase
   Glycine-glycine-glutamine tripeptide + H2O → L-Glutamine + 2 Glycine  (cytosol)

2. Aminopeptidase
   H2O + Serine-glutamine-glycine tripeptide → L-Glutamate + Glycine + L-Serine  (cytosol)

3. 5-methyltetrahydropteroyltriglutamate methyltransferase
   S-Adenosyl-L-homocysteine + H+ + 5 Methyltetrahydropteroyltri L glutamate C25H36N8O12 ⇌ S-Adenosyl-L-methionine + Tetrahydropteroyltri L glutamate C24H34N8O12  (cytosol)